One subsystem of AGORA2 Lactobacillus plantarum subsp plantarum P 8, a genome-scale metabolic model of Lactobacillus plantarum subsp plantarum P 8, version 2.01: 186 reactions and 121 genes.
Reactions are grouped by the subsystem they have in other AGORA2 strains.

1. Demand for ATP, Cytosolic
   ATP + Water -> ADP + proton + hydrogenphosphate  (cytoplasm)

2. DNA replication
   -> DNA replication  (cytoplasm)
   Genes: unknown gene and (WP_044432746.1 or LBP_RS00030) and LBP_RS06930 and LBP_RS04375 and LBP_RS02530 and LBP_RS00010 and LBP_RS07125 and unknown gene and LBP_RS06010 and (LBP_RS07130 or C7M33_RS14275) and (WP_041142727.1 or LBP_RS07480) and LBP_RS06085 and (LBP_RS07770 or LBP_RS07165) and (LBP_RS00025 or gyrB) and LBP_RS07080 and LBP_RS04380 and (topA or LBP_RS06965) and (WP_003646188.1 or LBP_RS00040 or WP_003646183.1) and LBP_RS02500 and LBP_RS06925 and (dnaA or LBP_RS00005) and LBP_RS08400 and LBP_RS05580

3. Protein biosynthesis
   -> Protein biosynthesis  (cytoplasm)
   Genes: LBP_RS02390 and LBP_RS04045 and (WP_015639980.1 or LBP_RS02085) and unknown gene and LBP_RS02415 and LBP_RS06125 and LBP_RS02440 and LBP_RS04115 and LBP_RS03985 and LBP_RS05585 and LBP_RS11250 and LBP_RS04925 and LBP_RS03930 and LBP_RS07485 and LBP_RS03980 and LBP_RS07565 and LBP_RS03965 and LBP_RS04395 and (LBP_RS03835 or LBP_RS01885) and LBP_RS06050 and LBP_RS05600 and LBP_RS03910 and LBP_RS03905 and LBP_RS04020 and LBP_RS05900 and unknown gene and LBP_RS08395 and LBP_RS06105 and LBP_RS03955 and LBP_RS09380 and LBP_RS00035 and LBP_RS03920 and LBP_RS07490 and (LBP_RS06525 or LBP_RS03625) and LBP_RS01925 and LBP_RS04015 and LBP_RS04010 and LBP_RS04400 and LBP_RS09165 and LBP_RS02110 and unknown gene and LBP_RS03975 and LBP_RS05910 and LBP_RS04005 and LBP_RS04000 and LBP_RS03945 and unknown gene and LBP_RS03935 and LBP_RS00055 and (LBP_RS08750 or LBP_RS03990) and LBP_RS05765 and (LBP_RS06015 or fmt) and LBP_RS00045 and LBP_RS04110 and LBP_RS03970 and LBP_RS02385 and LBP_RS03950 and LBP_RS03995 and LBP_RS02445 and LBP_RS04390 and LBP_RS08630 and LBP_RS08390 and LBP_RS07525 and LBP_RS04040 and LBP_RS03940 and LBP_RS05190 and LBP_RS02450 and LBP_RS07810 and LBP_RS05760 and LBP_RS04055 and LBP_RS09340 and LBP_RS03925 and LBP_RS07560 and LBP_RS03960 and LBP_RS01730 and LBP_RS05595 and LBP_RS01660

4. RNA transcription
   -> RNA transcription  (cytoplasm)
   Genes: LBP_RS00155 and LBP_RS03895 and (rnpA or LBP_RS14325) and unknown genes and LBP_RS07760 and LBP_RS06120 and LBP_RS00150 and LBP_RS07060 and LBP_RS06080 and LBP_RS03890 and LBP_RS04050 and (LBP_RS07475 or rpoD)

Boundary reactions, cytoplasm, leaves the system: 2-(Hydroxymethyl)phenol; 4-Hydroxy-benzyl alcohol; 5-deoxyribose; 5-Methylthio-D-ribose; glycolaldehyde; Hydroquinone; Sodium; KDO(2)-lipid IV(A) with laurate; teichuronic acid (GlcA + GalNac, 45 repeating unit).

Boundary reactions, cytoplasm, both ways: 4,5-dihydroxy-2,3-pentanedione; Produced biomass; Peptidoglycan polymer (n-1 subunits).

Boundary reactions, extracellular, both ways: (3,4-dihydroxyphenyl)acetate; 3-Hydroxyphenylacetate; 4-Aminobenzoate; 4-Amino-5-hydroxymethyl-2-methylpyrimidine; 5-Methyltetrahydrofolate; 7-Aminoclonazepam; chenodeoxycholate; lithocholate; taurolithocholate; glycolithocholate; L-cysteate(1-); Glycodeoxycholic Acid; Acetate; Acetaldehyde; N-acetyl-D-glucosamine; Adenine; 2-Oxoglutarate; D-alanine; L-alanine; L-alanyl-L-aspartate; L-alanyl-L-glutamine; L-alanyl-L-glutamate; L-alanylglycine; L-alanyl-L-histidine; L-alanyl-L-leucine; L-alanyl-L-threonine; Allantoin; 7-Amino Nitrozepam; L-arabinose; Arbutin; L-arginine; L-asparagine; Biotin; butanesulfonate; benzoate; Benzamide; calcium(2+); Cadmium; cellobiose; L-cysteinylglycine; Chloramphenicol; Choline; Cholate; Choline sulfate; Chloride; Carbon dioxide; Co2+; L-Carnitine; cytosine; Cu2+; L-cysteine; Clonazepam; deoxycholic acid; Dextrin; glycochenodeoxycholate; 1,4-Dihydroxy-2-naphthoate; 2-deoxy-D-ribose; ethanesulfonate; Ethanol; Fe2+; Fe3+; Folate; Formate; D-Fructose; D-Galactose; galactitol; D-Glucosamine; glycocholate; D-glucose; D-gluconate; L-glutamine; L-glutamate; Glycine; Glycyl-L-asparagine; Glycyl-L-aspartate; glycine betaine; Glycerol; Glycerol 3-phosphate; Gly-Cys; Glycyl-L-glutamine; Glycyl-L-glutamate; Glycylleucine; Glycyl-L-methionine; Glycylphenylalanine; Glycylproline; Glycyl-L-tyrosine; proton; Water; Hydrogen sulfide; hexanesulfonate; Hg2+; L-histidine; Hypoxanthine; L-isoleucine; Isethionic acid; potassium; Kestose (2 fru, 1 glc inulin-type fructo-oligosaccharide); Kestopentaose (4 fru, 1 glc inulin-type fructo-oligosaccharide); Kestotetraose (3 fru, 1 glc inulin-type fructo-oligosaccharide); D-lactate; L-lactate; Lactulose; Lactose; L-leucine; L-lysine; L-malate; Maltose; Maltohexaose; maltotriose; D-Mannose; mannotriose (beta-1,4); Melibiose; D-Methionine; L-methionine; L-methionyl-L-alanine; L-methionine-R-sulfoxide; L-Methionine Sulfoxide; magnesium; Mn2+; D-Mannitol; 3-(n-Morpholino)Propanesulfonic Acid; Menaquinone 7; methanesulfonate; Sodium; Nicotinate; Nitrosochloramphenicol; Ammonium; NMN; Nitrate; Nitrazepam, Benzalin, Neozepam; O2; Lead; L-phenylalanine; Protoheme; hydrogenphosphate; (R)-Pantothenate; L-proline; Putrescine; Pyridoxamine; Pyridoxal; Pyridoxine; Ubiquinone-8; D-ribose; Riboflavin; Salicin; D-glucitol; D-serine; L-serine; sulfate; Spermidine.

Boundary reactions, extracellular, both ways: Stachyose; Succinate; Sucrose; sulfoacetate; Taurine; taurocholate; taurochenodeoxycholate; Taurodeoxycholic acid; 5,6,7,8-Tetrahydrofolate; Thiamin; L-threonine; Trehalose; L-tryptophan; L-tyrosine; uracil; L-valine; Xanthine; aldehydo-D-xylose; Xylooligosaccharide, xylotetraose; Zinc.

Subsystem: Exchange/demand reaction